One subsystem of Lactobacillus fabifermentans T30PCM01 (Tjmoutinho/Lactobacillus), a genome-scale metabolic model of Lactiplantibacillus fabifermentans T30PCM01: 7 reactions and 5 genes.
The model file names no subsystems; reactions are grouped by the subsystem or pathway that their identifiers have in BiGG, VMH, KEGG or MetaCyc, so a group may be only a fragment of its pathway.

reaction | equation | compartment | EC | gene rule | PMID
UDP-N-acetylmuramoyl-L-alanyl-D-glutamate:L-lysine gamma-ligase (ADP-forming) | ATP + L-Lysine + UDP-N-acetylmuramoyl-L-alanyl-D-glutamate <=> ADP + Phosphate + H+ + UDP-N-acetylmuramoyl-L-alanyl-D-glutamyl-L-lysine | cytosol | 6.3.2.7 | 1400520_._3_._peg_._1328 | -
Undecaprenyl-diphosphate phosphohydrolase | H2O + Bactoprenyl diphosphate => Phosphate + 2 H+ + Undecaprenylphosphate | cytosol | 3.6.1.27 | 1400520_._3_._peg_._2889 | -
UDPMurAc(oyl-L-Ala-D-gamma-Glu-L-Lys-D-Ala-D-Ala):undecaprenyl-phosphate phospho-N-acetylmuramoyl-pentapeptide-transferase | Undecaprenylphosphate + UDPMurAc(oyl-L-Ala-D-gamma-Glu-L-Lys-D-Ala-D-Ala) <=> UMP + MurAc(oyl-L-Ala-D-gamma-Glu-L-Lys-D-Ala-D-Ala)-diphospho- undecaprenol | cytosol | 2.7.8.13 | 1400520_._3_._peg_._1927 | -
UDP-N-acetylmuramoyl-L-alanyl-gamma-D-glutamyl-meso-2,6-diaminopimeloyl-D-alanyl-D-alanine:undecaprenyl-phosphate phospho-N-acetylmuramoyl-pentapeptide-transferase | Undecaprenylphosphate + UDP-N-acetylmuramoyl-L-alanyl-D-glutamyl-6-carboxy-L-lysyl-D-alanyl- D-alanine <=> UMP + Undecaprenyl-diphospho-N-acetylmuramoyl-L-alanyl-D-glutamyl-meso-2-6-diaminopimeloyl-D-alanyl-D-alanine | cytosol | 2.7.8.13 | 1400520_._3_._peg_._1927 | -
UDP-N-acetyl-D-glucosamine:undecaprenyl-diphospho-N-acetylmuramoyl-L-alanyl-gamma-D-glutamyl-meso-2,6-diaminopimeloyl-D-alanyl-D-alanine 4-beta-N-acetylglucosaminlytransferase | UDP-N-acetylglucosamine + Undecaprenyl-diphospho-N-acetylmuramoyl-L-alanyl-D-glutamyl-meso-2-6-diaminopimeloyl-D-alanyl-D-alanine <=> UDP + Undecaprenyl-diphospho-N-acetylmuramoyl--N-acetylglucosamine-L-ala-D-glu-meso-2-6-diaminopimeloyl-D-ala-D-ala | cytosol | 2.4.1.227 | 1400520_._3_._peg_._1925 | -
UDP-N-acetyl-D-glucosamine:N-acetyl-alpha-D-muramyl(oyl-L-Ala-gamma-D-Glu-L-Lys-D-Ala-D-Ala)-diphosphoundecaprenol 4-beta-N-acetylglucosaminlytransferase | UDP-N-acetylglucosamine + MurAc(oyl-L-Ala-D-gamma-Glu-L-Lys-D-Ala-D-Ala)-diphospho- undecaprenol <=> UDP + Undecaprenyl-diphospho-N-acetylmuramoyl-(N-acetylglucosamine)-L-alanyl-gamma-D-glutamyl-L-lysyl-D-alanyl-D-alanine | cytosol | 2.4.1.227 | 1400520_._3_._peg_._1925 | -
Undecaprenyl-diphospho-N-acetylmuramoyl-(N-acetylglucosamine)-L-alanyl-gamma-D-glutamyl-L-lysyl-D-alanyl-D-alanine:ammonia ligase (ADP-forming) | ATP + NH3 + Undecaprenyl-diphospho-N-acetylmuramoyl-(N-acetylglucosamine)-L-alanyl-gamma-D-glutamyl-L-lysyl-D-alanyl-D-alanine => ADP + Phosphate + H+ + Undecaprenyl-diphospho-N-acetylmuramoyl-(N-acetylglucosamine)-L-alanyl-D-isoglutaminyl-L-lysyl-D-alanyl-D-alanine | cytosol | 6.3.5.- | 1400520_._3_._peg_._1337 | -

Subsystem: Peptidoglycan biosynthesis